One subsystem of 1318743.3 (emmamglass/ProbioticsAndWomensHealth), a genome-scale metabolic model of Bartonella ancashensis: 3 reactions and 4 genes.
The model file names no subsystems; reactions are grouped by the subsystem or pathway that their identifiers have in BiGG, VMH, KEGG or MetaCyc, so a group may be only a fragment of its pathway.
The model names genes by KEGG entries, such as banc:PU02_0959. These are probably homologs, not this organism's own genes.

1. Glutamate Racemase, EC 5.1.1.3
   L-Glutamate ⇌ D-Glutamate  (cytosol)
   Genes: banc:PU02_0959

2. UDP-N-acetylmuramoyl-L-alanine:D-glutamate ligase(ADP-forming), EC 6.3.2.9
   UDP-N-acetylmuramoyl-L-alanine + ATP + D-Glutamate → UDP-N-acetylmuramoyl-L-alanyl-D-glutamate + ADP + Phosphate + H+  (cytosol)
   Genes: banc:PU02_0804

3. UDP-N-acetylmuramate:L-alanine ligase (ADP-forming), EC 6.3.2.8
   L-Alanine + UDP-MurNAc + ATP → UDP-N-acetylmuramoyl-L-alanine + ADP + Phosphate + H+  (cytosol)
   Genes: mcg:GL4_0392 or banc:PU02_0807

Genes: banc:PU02_0959, mcg:GL4_0392, banc:PU02_0807, banc:PU02_0804

Subsystem: D-Glutamine and D-glutamate metabolism